One subsystem of 33010.11 (emmamglass/PATHGENN), a genome-scale metabolic model of Cutibacterium avidum: 3 reactions and 5 genes.
The model file names no subsystems; reactions are grouped by the subsystem or pathway that their identifiers have in BiGG, VMH, KEGG or MetaCyc, so a group may be only a fragment of its pathway.
The model names genes by KEGG entries, such as pra:PALO_07025. These are probably homologs, not this organism's own genes.

reaction | equation | compartment | EC | gene rule | PMID
UDP-N-acetylmuramate:L-alanine ligase (ADP-forming) | L-Alanine + UDP-MurNAc + ATP => UDP-N-acetylmuramoyl-L-alanine + ADP + Phosphate + H+ | cytosol | 6.3.2.8 | pra:PALO_07025 or sace:GIY23_16470 or ndk:I601_2734 | -
UDP-N-acetylmuramoyl-L-alanine:D-glutamate ligase(ADP-forming) | UDP-N-acetylmuramoyl-L-alanine + ATP + D-Glutamate => UDP-N-acetylmuramoyl-L-alanyl-D-glutamate + ADP + Phosphate + H+ | cytosol | 6.3.2.9 | pra:PALO_07040 | -
Glutamate Racemase | L-Glutamate <=> D-Glutamate | cytosol | 5.1.1.3 | pra:PALO_02570 | -

Subsystem: D-Glutamine and D-glutamate metabolism